Aromatic Compounds Degradation, B Ketoadipate pathway in Acidobacterium capsulatum ATCC 51196
Subsystem of EMBL GEMs Acidobacterium capsulatum ATCC 51196, a genome-scale metabolic model of Acidobacterium capsulatum ATCC 51196. It holds 7 reactions and 2 genes.
The model file names no subsystems; reactions are grouped by the subsystem or pathway that their identifiers have in BiGG, VMH, KEGG or MetaCyc, so a group may be only a fragment of its pathway.

reaction | equation | compartment | EC | gene rule | PMID
Benzoate 1,2-dioxygenase | H+ + NADH + O2 + Benzoate -> NAD+ + Cis-1,2-Dihydroxycyclohexa-3,5-diene-1-carboxylate | cytosol | 1.14.12.10 | - | -
1,2-dihydrodihydroxybenzoate dehydrogenase | NAD+ + Cis-1,2-Dihydroxycyclohexa-3,5-diene-1-carboxylate -> CO2 + NADH + Catechol | cytosol | 1.3.1.25 | WP_012680839.1 | -
Catechol 1,2-dioxygenase; | O2 + Catechol -> 2 H+ + Cis,cis-Muconate | cytosol | 1.13.11.1 | - | -
Muconate cycloisomerase | H+ + Cis,cis-Muconate <-> Mucolactone | cytosol | 5.5.1.1 | - | -
Mucolactone isomerase | Mucolactone <-> 5-Oxo-4,5-dihydrofuran-2-acetate | cytosol | 5.3.3.4 | - | -
3-oxoadipate enol-lactone hydrolase | H2O + 5-Oxo-4,5-dihydrofuran-2-acetate -> H+ + 3-Oxoadipate | cytosol | 3.1.1.24 | WP_012680623.1 | -
3-oxoadipate CoA-transferase | Succinyl-CoA + 3-Oxoadipate -> 3-Oxoadipyl-CoA + Succinate | cytosol | 2.8.3.6 | - | -

Genes: WP_012680839.1, WP_012680623.1